Glyoxylate and dicarboxylate metabolism in Bifidobacterium animalis subsp lactis B420
Subsystem of AGORA2 Bifidobacterium animalis subsp lactis B420, a genome-scale metabolic model of Bifidobacterium animalis subsp lactis B420, version 2.01. It holds 4 reactions and 6 genes.

reaction | equation | compartment | EC | gene rule | PMID
Formyl-CoA transferase | formyl-CoA(4-) + H+ + oxalate(2-) → Formate + oxalyl-CoA | cytosol | 2.8.3.16 | WP_004219152.1 | -
Glycoaldehyde:CO2 ligase | CO2 + glycolaldehyde → H+ + 3-hydroxypyruvate | cytosol | 4.1.1.40 | W7Y_RS00570 or W7Y_RS00565 or W7Y_RS04270 | -
Glycerate Kinase | ATP + D-glycerate → D-Glycerate 2-phosphate + ADP + H+ | cytosol | 2.7.1.165, 2.7.1.31 | W7Y_RS05270 | -
Phosphoglycolate Phosphatase | 2-phosphonatoglycolate(3-) + H2O → glycolate + phosphate | cytosol | 3.1.3.18 | W7Y_RS03970 | -